698950.3 (emmamglass/bacterialvaginosis_interactions): Taurine and hypotaurine metabolism
Organism: Gardnerella vaginalis 284V
3 reactions and 2 genes.
The model file names no subsystems; reactions are grouped by the subsystem or pathway that their identifiers have in BiGG, VMH, KEGG or MetaCyc, so a group may be only a fragment of its pathway.
Gene identifiers with a prefix, such as gvg:HMPREF0421_20575, appear to be sequence matches in KEGG and can belong to other species.

1. Acetyl-Coa:Phosphate Acetyltransferase, EC 2.3.1.8
   Acetyl-CoA + Phosphate ⇌ Acetylphosphate + CoA  (cytosol)
   Genes: gvg:HMPREF0421_20575

2. Acetate Kinase (Ec:2.7.2.1), EC 2.7.2.15
   ATP + Acetate ⇌ ADP + Acetylphosphate  (cytosol)
   Genes: gvh:HMPREF9231_0976

3. Cysteamine:oxygen oxidoreductase, EC 1.13.11.19
   Cysteamine + O2 ⇌ Hypotaurine + H+  (cytosol)